Results_151012_ethanol_0.25_iMM904_NADcorrected_1127_FTHFLm_g_m_n_c (tlawrence3/Tasmanian-Devil): Pyruvate metabolism
Organism: Saccharomyces cerevisiae S288C
15 reactions and 23 genes.
The model file names no subsystems; reactions are grouped by the subsystem or pathway that their identifiers have in BiGG, VMH, KEGG or MetaCyc, so a group may be only a fragment of its pathway.

1. Acetyl-CoA synthetase, EC 6.2.1.1
   Acetate + Coenzyme_A -> Acetyl_CoA  (cytosol)
   Genes: ACS2 [YLR153C]

2. L alanine transaminase  mitochondrial, EC 2.6.1.2
   2_Oxoglutarate + L_Alanine <-> L_Glutamate + Pyruvate  (mitochondrion)
   Genes: ALT1 [YLR089C]

3. Alcohol dehydrogenase  reverse rxn  acetaldehyde   ethanol   mitochondrial, EC 1.1.1.1, 1.1.1.71
   Acetaldehyde -> Ethanol  (mitochondrion)
   Genes: ADH3 [YMR083W]

4. Aldehyde dehydrogenase  acetylaldehyde  NADP   mitochondrial, EC 1.2.1.-, 1.2.1.4, 1.2.1.5
   Acetaldehyde -> Acetate  (mitochondrion)
   Genes: ALD5 [YER073W] or ALD4 [YOR374W]

5. Acetyl CoA synthetase, EC 6.2.1.1
   Acetate + Coenzyme_A -> Acetyl_CoA  (mitochondrion)
   Genes: ACS1 [YAL054C]

6. Acetyl CoA hydrolase  mitochondrial  irreversible, EC 3.1.2.1
   Acetyl_CoA -> Acetate + Coenzyme_A  (mitochondrion)
   Genes: ACH1 [YBL015W]

7. Homocitrate synthase
   Acetyl_CoA + 2_Oxoglutarate -> Coenzyme_A + 2 Hydroxybutane 1 2 4 tricarboxylate  (mitochondrion)

8. D lactate dehydrogenase  mitochondrial
   D_Lactate -> Pyruvate  (mitochondrion)
   Genes: (CYC1 [YJR048W] and DLD2 [YDL178W]) or (CYC7 [YEL039C] and DLD2 [YDL178W])

9. Glycine cleavage complex  lipoamide   mitochondrial, EC 1.8.1, 1.8.1.4
   Dihydrolipoamide <-> Lipoamide  (mitochondrion)
   Genes: GCV1 [YDR019C] and GCV2 [YMR189W] and GCV3 [YAL044C] and LPD1 [YFL018C]

10. L Lactate dehydrogenase  cytosolicmitochondrial
   L_Lactate -> Pyruvate  (cytosol)
   Genes: (CYB2 [YML054C] and CYC7 [YEL039C]) or (CYB2 [YML054C] and CYC1 [YJR048W])

11. Pyruvate decarboxylase, EC 4.1.1.1
   Pyruvate -> Acetaldehyde + CO2  (cytosol)
   Genes: PDC6 [YGR087C] or PDC5 [YLR134W] or PDC1 [YLR044C]

12. Alcohol dehydrogenase  reverse rxn  acetaldehyde   ethanol, EC 1.1.1.1, 1.1.1.71
   Acetaldehyde -> Ethanol  (cytosol)
   Genes: ADH1 [YOL086C] or ADH4 [YGL256W] or ADH5 [YBR145W]

13. Alcohol dehydrogenase (ethanol), EC 1.1.1.1, 1.1.1.71
   Ethanol <-> Acetaldehyde  (cytosol)
   Genes: SFA1 [YDL168W]

14. Pyruvate decarboxylase  acetoin forming
   Acetaldehyde + Pyruvate -> R Acetoin + CO2  (cytosol)
   Genes: PDC1 [YLR044C] or PDC6 [YGR087C] or PDC5 [YLR134W]

15. Malic enzyme  NAD   mitochondrial, EC 1.1.1.38, 1.1.1.39
   L_Malate -> CO2 + Pyruvate  (mitochondrion)
   Genes: MAE1 [YKL029C]